Tryptophan metabolism in an organism or community that the file does not name
Subsystem of cmtKEGGModel (sysbiomics/Cordyceps_militaris-GEM), a genome-scale metabolic model of an organism or community that the file does not name. It holds 30 reactions and 64 genes.

reaction | equation | compartment | EC | gene rule | PMID
R00678: L-tryptophan:oxygen 2,3-oxidoreductase (decyclizing) | Oxygen + L-Tryptophan <-> L-Formylkynurenine | system | 1.13.11.11, 1.13.11.52 | (CCM_02833) or (CCM_03688) or (CCM_06695) | -
R03936: Formylkynurenine hydrolase | H2O + L-Formylkynurenine -> L-Alanine + Formylanthranilate | system | 3.7.1.3 | CCM_02834 | -
R00987: L-Kynurenine hydrolase | H2O + L-Kynurenine <-> L-Alanine + Anthranilate | system | 3.7.1.3 | CCM_02834 | -
R02668: 3-Hydroxy-L-kynurenine hydrolase | H2O + 3-Hydroxy-L-kynurenine <-> L-Alanine + 3-Hydroxyanthranilate | system | 3.7.1.3 | CCM_02834 | -
R02665: 3-Hydroxyanthranilate:oxygen 3,4-oxidoreductase (decyclizing) | Oxygen + 3-Hydroxyanthranilate <-> 2-Amino-3-carboxymuconate semialdehyde | system | 1.13.11.6 | CCM_02219 | -
R02670: Hydorogen-peroxide:hydrogen-peroxide oxidoreductase | 4 Oxygen + 2 3-Hydroxyanthranilate -> 2 Hydrogen peroxide + 2 H+ + 2 O2.- + Cinnavalininate | system | 1.11.1.21, 1.11.1.6 | (CCM_01912) or (CCM_02506) or (CCM_07732) or (CCM_09023) | -
R02671: 3-Hydroxyanthranilate O-methyltransferase | S-Adenosyl-L-methionine + 3-Hydroxyanthranilate -> S-Adenosyl-L-homocysteine + 3-Methoxyanthranilate | system | 2.1.1.- | CCM_03905 | -
R01933: 2-oxoadipate dehydrogenase complex | NAD+ + CoA + 2-Oxoadipate -> NADH + CO2 + H+ + Glutaryl-CoA | system | 1.2.4.2, 1.8.1.4, 2.3.1.61 | CCM_07430 | -
R01956: L-Kynurenine:2-oxoglutarate aminotransferase | 2-Oxoglutarate + L-Kynurenine <-> L-Glutamate + 4-(2-Aminophenyl)-2,4-dioxobutanoate | system | 2.6.1.7 | CCM_08981 | -
R01960: L-Kynurenine,NADPH:oxygen oxidoreductase (3-hydroxylating) | NADPH + Oxygen + H+ + L-Kynurenine <-> H2O + NADP+ + 3-Hydroxy-L-kynurenine | system | 1.14.13.9 | CCM_06016 | -
R04171: 3-Hydroxy-L-kynurenine:2-oxoglutarate aminotransferase | 2-Oxoglutarate + 3-Hydroxy-L-kynurenine -> L-Glutamate + 4-(2-Amino-3-hydroxyphenyl)-2,4-dioxobutanoate | system | 2.6.1.7 | CCM_08981 | -
R02702: 5-hydroxy-L-tryptophan:oxygen 2,3-dioxygenase (indole-decyclizing) | Oxygen + 5-Hydroxy-L-tryptophan -> 5-Hydroxy-N-formylkynurenine | system | 1.13.11.52 | (CCM_02833) or (CCM_03688) or (CCM_06695) | -
R03096: Indole-3-acetamide amidohydrolase | H2O + (Indol-3-yl)acetamide -> Ammonia + Indole-3-acetate | system | 3.5.1.4 | (CCM_00075) or (CCM_00480) or (CCM_00798) or (CCM_01319) or (CCM_01432) or (CCM_01700) or (CCM_01860) or (CCM_01973) or (CCM_02581) or (CCM_02618) or (CCM_03629) or (CCM_06767) or (CCM_07350) or (CCM_08165) or (CCM_08353) or (CCM_08588) or (CCM_08921) or (CCM_09359) or (CCM_09375) or (CCM_09530) | -
R02678: Indole-3-acetaldehyde:NAD+ oxidoreductase | H2O + NAD+ + Indole-3-acetaldehyde <-> NADH + H+ + Indole-3-acetate | system | 1.2.1.3 | (CCM_03300) or (CCM_05126) or (CCM_05384) or (CCM_05450) or (CCM_07151) or (CCM_07713) or (CCM_08195) or (CCM_08475) | -
R10181: indole-3-pyruvate,NADPH:oxygen oxidoreductase (1-hydroxylating, decarboxylating) | NADPH + Oxygen + H+ + Indolepyruvate <-> H2O + NADP+ + CO2 + Indole-3-acetate | system | 1.14.13.168 | CCM_07325 | -
R03628: melatonin:oxygen 2,3-dioxygenase (indole-decyclizing) | Oxygen + Melatonin -> Formyl-N-acetyl-5-methoxykynurenamine | system | 1.13.11.52 | (CCM_02833) or (CCM_03688) or (CCM_06695) | -
R03629: substrate,reduced-flaboprotein:oxygen oxidoreductase (RH-hydroxylating or -epoxidizing) | Oxygen + Melatonin + [Reduced NADPH---hemoprotein reductase] -> H2O + [Oxidized NADPH---hemoprotein reductase] + 6-Hydroxymelatonin | system | 1.14.14.1 | (CCM_00607) or (CCM_00610) or (CCM_01520) or (CCM_02084) or (CCM_02839) or (CCM_02979) or (CCM_03402) or (CCM_04659) or (CCM_04719) or (CCM_04971) or (CCM_05306) or (CCM_06068) or (CCM_06765) or (CCM_07376) or (CCM_07929) or (CCM_08035) or (CCM_08310) | -
R04907: 3-Hydroxykynurenamine:oxygen oxidoreductase(deaminating)(flavin-containing) | Oxygen + 3-Hydroxykynurenamine -> Ammonia + Hydrogen peroxide + 4,8-Dihydroxyquinoline | system | 1.4.3.4 | (CCM_00142) or (CCM_01805) | -
R00685: L-Tryptophan decarboxy-lyase | L-Tryptophan <-> CO2 + Tryptamine | system | 4.1.1.28 | CCM_04742 | -
R02173: Tryptamine:oxygen oxidoreductase(deaminating) | H2O + Oxygen + Tryptamine -> Ammonia + Hydrogen peroxide + Indole-3-acetaldehyde | system | 1.4.3.22, 1.4.3.4 | (CCM_00142) or (CCM_01805) | -
R02681: indole-3-acetaldehyde:oxygen oxidoreductase | H2O + Oxygen + Indole-3-acetaldehyde -> Hydrogen peroxide + Indole-3-acetate | system | 1.2.3.7 | CCM_08980 | -
R02701: 5-Hydroxy-L-tryptophan decarboxy-lyase | 5-Hydroxy-L-tryptophan <-> CO2 + Serotonin | system | 4.1.1.28 | CCM_04742 | -
R02908: 5-Hydroxytryptamine:oxygen oxidoreductase(deaminating)(flavin-containing) | H2O + Oxygen + Serotonin <-> Ammonia + Hydrogen peroxide + 5-Hydroxyindoleacetaldehyde | system | 1.4.3.4 | (CCM_00142) or (CCM_01805) | -
R04903: 5-Hydroxyindoleacetaldehyde:NAD+ oxidoreductase | H2O + NAD+ + 5-Hydroxyindoleacetaldehyde <-> NADH + H+ + 5-Hydroxyindoleacetate | system | 1.2.1.3 | (CCM_03300) or (CCM_05126) or (CCM_05384) or (CCM_05450) or (CCM_07151) or (CCM_07713) or (CCM_08195) or (CCM_08475) | -
R04904: 5-hydroxyindoleacetaldehyde:oxygen oxidoreductase | H2O + Oxygen + 5-Hydroxyindoleacetaldehyde <-> Hydrogen peroxide + 5-Hydroxyindoleacetate | system | 1.2.3.1 | CCM_08980 | -
R02909: 5-hydroxytryptamine:oxygen 2,3-dioxygenase (indole-decyclizing) | Oxygen + Serotonin -> Formyl-5-hydroxykynurenamine | system | 1.13.11.52 | (CCM_02833) or (CCM_03688) or (CCM_06695) | -
R02912: serotonin O-methyltransferase | 5-Methyltetrahydrofolate + Serotonin -> Tetrahydrofolate + 5-Methoxytryptamine | system | 2.1.1.- | CCM_03905 | -
R03093: 3-Indoleacetonitrile aminohydrolase | 2 H2O + 3-Indoleacetonitrile -> Ammonia + Indole-3-acetate | system | 3.5.5.1 | CCM_02131 | -
R03955: rxn02781 | S-Adenosyl-L-methionine + Xanthurenic acid -> S-Adenosyl-L-homocysteine + 8-Methoxykynurenate | system | 2.1.1.- | CCM_03905 | -
R04909: 5-Hydroxykynurenamine decarboxy-lyase | 5-Hydroxykynurenine -> CO2 + 5-Hydroxykynurenamine | system | 4.1.1.28 | CCM_04742 | -